Roseibacterium-elongatum (paromita98/RECONSTRUCTION-OF-GENOME-SCALE-METABOLIC-MODEL): indole-3-acetate biosynthesis VI (bacteria)
Organism: Roseicyclus elongatus
3 reactions and 4 genes.

1. L-Tryptophan:2-oxoglutarate aminotransferase, EC 2.6.1.1, 2.6.1.57, 2.6.1.27
   2-Oxoglutarate + L-Tryptophan ⇌ L-Glutamate + Indolepyruvate  (cytosol)
   Genes: NZ_CP004372_1_1245888_1247066
   KEGG R00684; MetaNetX MNXR104947

2. 5-Hydroxy-L-tryptophan:2-oxoglutarate aminotransferase, EC 2.6.1.1, 2.6.1.57, 2.6.1.27
   2-Oxoglutarate + 5-Hydroxy-L-tryptophan ⇌ L-Glutamate + 5-Hydroxyindolepyruvate  (cytosol)
   Genes: NZ_CP004372_1_1245888_1247066
   MetaNetX MNXR107675

3. 3-(indol-3-yl)pyruvate carboxy-lyase [(2-indol-3-yl)acetaldehyde-forming], EC 4.1.1.43
   H+ + Indolepyruvate → CO2 + Indoleacetaldehyde  (cytosol)
   Genes: NZ_CP004372_1_2116023_2115061 or NZ_CP004372_1_2373350_2372376 or NZ_CP004372_1_3539728_3538763
   KEGG R01974; MetaNetX MNXR100837